One subsystem of KBase model GCF_000009985.1, a genome-scale metabolic model of Paramagnetospirillum magneticum AMB-1: 16 reactions and 17 genes.
The model file names no subsystems; reactions are grouped by the subsystem or pathway that their identifiers have in BiGG, VMH, KEGG or MetaCyc, so a group may be only a fragment of its pathway.

reaction | equation | compartment | EC | gene rule | PMID
acetyl-CoA:L-serine O-acetyltransferase | Acetyl-CoA + L-Serine => CoA + O-Acetyl-L-serine | cytosol | 2.3.1.30 | AMB_RS09365 and AMB_RS15270 | -
O3-acetyl-L-serine:hydrogen-sulfide 2-amino-2-carboxyethyltransferase | H2S + O-Acetyl-L-serine => Acetate + L-Cysteine | cytosol | 2.5.1.47, 2.5.1.65 | AMB_RS01005 and AMB_RS06615 | -
L-Cysteine hydrogen-sulfide-lyase (deaminating; pyruvate-forming) | H2O + L-Cysteine => NH3 + Pyruvate + H+ + H2S | cytosol | 4.1.99.1, 4.4.1.1, 4.4.1.28 | AMB_RS06585 | -
O4-succinyl-L-homoserine:hydrogen sulfide S-(3-amino-3-carboxypropyl)transferase | H2S + O-Succinyl-L-homoserine => Succinate + Homocysteine | cytosol | 2.5.1.-, 2.5.1.48 | AMB_RS12895 and AMB_RS14355 and AMB_RS21365 | -
5-Methyltetrahydrofolate:L-homocysteine S-methyltransferase | Homocysteine + 5-Methyltetrahydrofolate <=> L-Methionine + Tetrahydrofolate | cytosol | 2.1.1.13 | AMB_RS02225 | -
ATP:L-methionine S-adenosyltransferase | H2O + ATP + L-Methionine => Phosphate + PPi + S-Adenosyl-L-methionine + H+ | cytosol | 2.5.1.6 | AMB_RS22615 | -
S-adenosyl-L-methionine carboxy-lyase [(5-deoxy-5-adenosyl)(3-aminopropyl)methylsulfonium-forming] | S-Adenosyl-L-methionine + H+ => CO2 + S-Adenosylmethioninamine | cytosol | 4.1.1.50 | - | -
S-Adenosylmethioninamine:putrescine 3-aminopropyltransferase | Putrescine + S-Adenosylmethioninamine => H+ + 5-Methylthioadenosine + Spermidine | cytosol | 2.5.1.16 | AMB_RS11220 | -
S-methyl-5'-thioadenosine:phosphate S-methyl-5-thio-alpha-D-ribosyl-transferase | Phosphate + 5-Methylthioadenosine <=> Adenine + methylthioribose-1-phosphate | cytosol | 2.4.2.28 | AMB_RS20840 | -
5-Methylthio-5-deoxy-D-ribose-1-phosphate ketol-isomerase | methylthioribose-1-phosphate <=> methylthioribulose-1-phosphate | cytosol | 5.3.1.23 | AMB_RS20850 | -
L-methionine:oxidized-thioredoxin S-oxidoreductase | H2O + L-Methionine + trdox <=> L-Methionine S-oxide + trdrd | cytosol | 1.8.4.13, 1.8.4.14 | AMB_RS09855 | -
O-acetyl-L-homoserine acetate-lyase (L-homocysteine forming) | H2S2O3 + O-Acetyl-L-homoserine + trdrd => Acetate + H+ + Sulfite + Homocysteine + trdox | cytosol | - | AMB_RS12895 and AMB_RS14355 and AMB_RS21365 | -
S-Adenosyl-L-homocysteine hydrolase | H2O + S-Adenosyl-homocysteine <=> Homocysteine + Adenosine | cytosol | 3.3.1.1 | AMB_RS22210 | -
2-keto-4-methylthiobutyrate transamination | L-Glutamate + 4-methylthio 2-oxobutyrate <=> 2-Oxoglutarate + L-Methionine | cytosol | 2.6.1.5, 2.6.1.57 | AMB_RS03565 | -
O-acetyl-L-homoserine:hydrogen sulfide S-(3-amino-3-carboxypropyl)transferase | H2S + O-Acetyl-L-homoserine => Acetate + Homocysteine | cytosol | 2.5.1.49, 4.2.99.10 | AMB_RS12895 and AMB_RS14355 and AMB_RS21365 | -
Acetyl-CoA:L-homoserine O-acetyltransferase | Acetyl-CoA + L-Homoserine => CoA + O-Acetyl-L-homoserine | cytosol | 2.3.1.31 | AMB_RS20100 | -

Genes: AMB_RS09365, AMB_RS15270, AMB_RS01005, AMB_RS06615, AMB_RS20850, AMB_RS20840, AMB_RS12895, AMB_RS14355, AMB_RS21365, AMB_RS06585, AMB_RS22615, AMB_RS09855, AMB_RS20100, AMB_RS03565, AMB_RS02225, AMB_RS11220, AMB_RS22210

Subsystem: Cysteine and methionine metabolism